Lysine biosynthesis in an organism or community that the file does not name
Subsystem of GCF_964248735.1 (pascalaldo/bigg_models_data), a genome-scale metabolic model of an organism or community that the file does not name. It holds 4 reactions and 3 genes.
The model file names no subsystems; reactions are grouped by the subsystem or pathway that their identifiers have in BiGG, VMH, KEGG or MetaCyc, so a group may be only a fragment of its pathway.

1. Dihydrodipicolinate reductase (NADH) reversible (DHDPRx_r), EC 1.3.1.26
   2,3-Dihydrodipicolinate + H+ + NADH → NAD+ + 2,3,4,5-Tetrahydrodipicolinate  (cytosol)
   Genes: CLOINNGCF_964248735_10695
   MetaNetX MNXR134417

2. L-2,3,4,5-tetrahydrodipicolinate N2-acetyltransferase (THPAT), EC 2.3.1.-, 2.3.1.89
   Acetyl-CoA + H2O + 2,3,4,5-Tetrahydrodipicolinate ⇌ CoA + N-Acetyl-L-2-amino-6-oxopimelate  (cytosol)
   Genes: CLOINNGCF_964248735_10690
   Rhea 13085, 13086; KEGG R04364; MetaNetX MNXR95864

3. E N-acetyl-L,L-diaminopimelate aminotransferase (ADAPAT), EC 2.6.1.-
   L-Glutamate + N-Acetyl-L-2-amino-6-oxopimelate ⇌ 2-Oxoglutarate + N6-Acetyl-LL-2,6-diaminoheptanedioate  (cytosol)
   Rhea 25315, 25316; KEGG R04467; MetaNetX MNXR95434

4. N-acetyl-L,L-diaminopimelate deacetylase (DAPDA), EC 3.5.1.47
   H2O + N6-Acetyl-LL-2,6-diaminoheptanedioate ⇌ LL-2,6-Diaminoheptanedioate + Acetate  (cytosol)
   Genes: CLOINNGCF_964248735_10720
   Rhea 20405, 20406; KEGG R02733; MetaNetX MNXR97140

Genes: CLOINNGCF_964248735_10720, CLOINNGCF_964248735_10695, CLOINNGCF_964248735_10690